One subsystem of Methanosarcina_barkeri_str._fusaro_SEED_model (yw595/SEED), a genome-scale metabolic model of Methanosarcina barkeri str. Fusaro: 5 reactions and 3 genes.
The model file names no subsystems; reactions are grouped by the subsystem or pathway that their identifiers have in BiGG, VMH, KEGG or MetaCyc, so a group may be only a fragment of its pathway.

reaction | equation | compartment | EC | gene rule | PMID
Propanoate:CoA ligase (AMP-forming) | PPi + Propionyladenylate → ATP + H+ + Propionate | cytosol | 6.2.1.1 | peg.1739 | -
Propanoate:CoA ligase (ADP-forming) | ATP + CoA + Propionate ⇌ ADP + Phosphate + Propionyl-CoA | cytosol | 6.2.1.13 | peg.1739 | -
acetyl-CoA:phosphate acetyltransferase | Phosphate + H+ + Propionyl-CoA ⇌ CoA + Propionyl phosphate | cytosol | 2.3.1.8 | peg.2609 | -
ATP:acetate phosphotransferase | ATP + H+ + Propionate ⇌ ADP + Propionyl phosphate | cytosol | 2.7.2.1 | peg.2608 | -
Propinol adenylate:CoA ligase (AMP-forming) | CoA + Propionyladenylate → AMP + Propionyl-CoA | cytosol | 6.2.1.1 | peg.1739 | -

Subsystem: Propanoate metabolism